One subsystem of Psychrobacter_sp_A36_bc80_testmultiplegenomes (TheMEMOLab/SalmonMicrobialGenomeAtlas_SMGA), a genome-scale metabolic model of an organism or community that the file does not name: 4 reactions and 3 genes.
The model file names no subsystems; reactions are grouped by the subsystem or pathway that their identifiers have in BiGG, VMH, KEGG or MetaCyc, so a group may be only a fragment of its pathway.

- O2 + NADPH + L-Lysine → H2O + NADP+ + N6-Hydroxy-L-lysine in the cytosol. L lysine NADPH oxygen oxidoreductase 6 hydroxylating (EC 1.14.13.59), encoded by Psychrobacter_sp._A36_bc80__testmultiplegenomes.RAST.CDS.3021.
- Acetyl-CoA + N6-Hydroxy-L-lysine → CoA + N6-Acetyl-N6-hydroxylysine in the cytosol. Acetyl CoA N6 hydroxy L lysine 6 acetyltransferase (EC 2.3.1.102), encoded by Psychrobacter_sp._A36_bc80__testmultiplegenomes.RAST.CDS.3020.
- L-Lysine ⇌ (3S)-3,6-Diaminohexanoate in the cytosol. L Lysine 2 3 aminomutase (EC 5.4.3.2), encoded by Psychrobacter_sp._A36_bc80__testmultiplegenomes.RAST.CDS.1607.
- 6-Amino-2-oxohexanoate → H2O + H+ + Delta1-Piperideine-2-carboxylate in the cytosol. R04175, encoded by unknown gene.

Subsystem: Lysine degradation